AGORA2 Lactobacillus curvatus JCM 1096 DSM 20019, a genome-scale metabolic model of Lactobacillus curvatus JCM 1096 DSM 20019: subsystems with one or two reactions
Reactions are grouped by the subsystem they have in other AGORA2 strains.

- 2-Hydroxymuconate ⇌ 4-Oxalocrotonate in the cytoplasm. 4-oxalocrotonate tautomerase (EC 5.3.2.6), encoded by FC08_RS02885.
Subsystem: Benzoate degradation

- L-arabinitol + NADP+ ⇌ L-arabinose + H+ + NADPH in the cytoplasm. L-arabinitol:NADP oxidoreductase (EC 1.1.1.21), encoded by FC08_RS04530.
Subsystem: Pentose and glucuronate interconversions

- 2 Acetyl-CoA ⇌ Acetoacetyl-CoA + CoA in the cytoplasm. Acetyl Coenzyme A C-Acetyltransferase (EC 2.3.1.9), encoded by FC08_RS05240 or FC08_RS05240.
Subsystem: Tryptophan metabolism

- (S)-2-Acetolactate + H+ → (R)-Acetoin + CO2 in the cytoplasm. acetolactate decarboxylase (EC 4.1.1.5), encoded by FC08_RS02585.
Subsystem: Butanoate metabolism

- N(2)-acetyl-L-ornithine + H2O ⇌ Acetate + Ornithine in the cytoplasm. Acetylornithine deacetylase, reversible (EC 3.5.1.14, 3.5.1.16), encoded by FC08_RS08415.
- L-Glutamate 5-semialdehyde → 1-Pyrroline-5-carboxylate + H2O + H+ in the cytoplasm. L-Glutamate 5-Semialdehyde Dehydratase (Spontaneous), no gene assigned.
Subsystem: Urea cycle

- Coproporphyrinogen III + 2 H+ + O2 → 2 CO2 + 2 H2O + Protoporphyrinogen IX in the cytoplasm. Coproporphyrinogen Oxidase (O2 Required) (EC 1.3.3.3), encoded by FC08_RS06810.
Subsystem: Heme synthesis

- D-Erythrose 4-phosphate + H2O + NAD+ ⇌ 4-Phospho-D-erythronate + 2 H+ + NADH in the cytoplasm. Erythrose 4-phosphate dehydrogenase (EC 1.2.1.72), encoded by FC08_RS06110.
- Glyceraldehyde 3-phosphate + L-glutamine + D-ribulose 5-phosphate(2-) → L-glutamate + 3 H2O + H+ + phosphate + Pyridoxal 5-phosphate in the cytoplasm. Pyridoxine biosynthesis glutamine amidotransferase (EC 2.4.2.-), no gene assigned.
Subsystem: Vitamin B6 metabolism

- dTTP + D-Glucose 1-phosphate + H+ → dTDP-glucose(2-) + Diphosphate in the cytoplasm. Glucose-1-Phosphate Thymidylyltransferase (EC 2.7.7.24), encoded by FC08_RS04825.
- dTDP-glucose(2-) → dTDP-4-dehydro-6-deoxy-alpha-D-glucose(2-) + H2O in the cytoplasm. DTDPglucose 4, 6-Dehydratase (EC 4.2.1.46), encoded by FC08_RS09405.
Subsystem: Nucleotide sugar metabolism

- D-Glutamate ⇌ L-glutamate in the cytoplasm. glutamate racemase (EC 5.1.1.3), encoded by FC08_RS05065.
- ATP + L-glutamate + Ammonium → ADP + L-glutamine + H+ + phosphate in the cytoplasm. Glutamine Synthetase (EC 6.3.1.2), encoded by FC08_RS00820.
Subsystem: Glutamate metabolism

- ATP + L-glutamate + tRNA (Glu) → AMP + L-Glutamyl-tRNA(Glu) + Diphosphate in the cytoplasm. Glutamyl-tRNA synthetase (EC 6.1.1.17), encoded by FC08_RS08935.
Subsystem: tRNA Charging

- L-2-Amino-6-oxopimelate → H2O + H+ + 2,3,4,5-Tetrahydrodipicolinate in the cytoplasm. L-2-Amino-6-oxopimelate conversion to 2,3,4,5-Tetrahydrodipicolinate (spontaneous), no gene assigned.
Subsystem: Lysine metabolism

- H2O + Diphosphate → H+ + 2 phosphate in the cytoplasm. Inorganic Diphosphatase (EC 3.6.1.1), encoded by FC08_RS02635.
Subsystem: Oxidative phosphorylation

- ATP + Lipoate ⇌ lipoyl-AMP(1-) + Diphosphate in the cytoplasm. RE1944 (EC 2.3.1.65), encoded by FC08_RS05690 or FC08_RS08230.
Subsystem: Lipoate metabolism

- 2 H+ + 2 superoxide → Hydrogen peroxide + O2 in the cytoplasm. Superoxide Dismutase (EC 1.15.1.1), encoded by FC08_RS07085.
- Hydrogen peroxide + Reduced thioredoxin → 2 H2O + Oxidized thioredoxin in the cytoplasm. hydrogen peroxide reductase (thioredoxin) (EC 1.11.1.7), encoded by FC08_RS05100 or FC08_RS08420.
Subsystem: ROS detoxification

- dTDP-4-dehydro-6-deoxy-L-mannose(2-) + H+ + NADPH ⇌ dTDP-L-rhamnose + NADP+ in the cytoplasm. dTDP-4-dehydrorhamnose reductase, reversible (EC 1.1.1.133), encoded by FC08_RS05180.
Subsystem: Lipopolysaccharide biosynthesis

- H2O + Peptide-L-methionine + Oxidized thioredoxin ⇌ Peptide-L-methionine (R)-S-oxide + Reduced thioredoxin in the cytoplasm. Peptide-methionine thioredoxin-disulfide S-oxidoreductase, encoded by FC08_RS02550.
Subsystem: Others

- H+ + NADPH + Oxidized thioredoxin ⇌ NADP+ + Reduced thioredoxin in the cytoplasm. Thioredoxin reductase (EC 1.8.1.9), encoded by FC08_RS03645 or FC08_RS08370.
Subsystem: Sulfur metabolism

- 2-Oxoglutarate + L-tyrosine ⇌ 3-(4-hydroxyphenyl)pyruvate + L-glutamate in the cytoplasm. Tyrosine Transaminase (EC 2.6.1.1, 2.6.1.5, 2.6.1.57, 2.6.1.9), encoded by FC08_RS04690 or FC08_RS04715.
Subsystem: Tyrosine metabolism

- ATP + D-glycerate → 3-Phospho-D-glycerate + ADP + H+ in the cytoplasm. ATP:(R)-Glycerate 3-Phosphotransferase Ec:2.7.1.31, encoded by FC08_RS01120.
Subsystem: Unassigned